# Fatty acid degradation - Salinibacter ruber M8
KEGG pathway srm00071
Organism: Salinibacter ruber M8 (Prokaryotes > Bacteria > Rhodothermota > Salinibacter)
Derived from the reference map by orthology, which does not show that the pathway is active here.
Class: Metabolism > Lipid metabolism

beta-Oxidation (module M00087, complete in this genome)
1) Palmitoyl-CoA => trans-Hexadec-2-enoyl-CoA. Palmitoyl-CoA + FAD <=> trans-Hexadec-2-enoyl-CoA + FADH2 (R01279, EC 1.3.3.6, 1.3.99.-). Catalysed by acyl-CoA oxidase: caiA (SRM_01907); acyl-CoA dehydrogenase: fadE (SRM_01401).
2) trans-Hexadec-2-enoyl-CoA <=> (S)-3-Hydroxyhexadecanoyl-CoA. (S)-3-Hydroxyhexadecanoyl-CoA <=> trans-Hexadec-2-enoyl-CoA + H2O (R04738, EC 4.2.1.17). Catalysed by 3-hydroxyacyl-CoA dehydrogenase / enoyl-CoA hydratase / 3-hydroxybutyryl-CoA epimerase: fadJ (SRM_01651).
3) (S)-3-Hydroxyhexadecanoyl-CoA <=> 3-Oxopalmitoyl-CoA. (S)-3-Hydroxyhexadecanoyl-CoA + NAD+ <=> 3-Oxopalmitoyl-CoA + NADH + H+ (R04737, EC 1.1.1.35). Catalysed by 3-hydroxyacyl-CoA dehydrogenase / enoyl-CoA hydratase / 3-hydroxybutyryl-CoA epimerase: fadJ; 3-hydroxyacyl-CoA dehydrogenase: SRM_01398.
4) 3-Oxopalmitoyl-CoA <=> Tetradecanoyl-CoA + Acetyl-CoA. Tetradecanoyl-CoA + Acetyl-CoA <=> CoA + 3-Oxopalmitoyl-CoA (R03991, EC 2.3.1.16). Catalysed by acetyl-CoA acyltransferase: thlA (SRM_01399), fadA (SRM_01652).
5) Tetradecanoyl-CoA => trans-Tetradec-2-enoyl-CoA. Tetradecanoyl-CoA + FAD <=> trans-Tetradec-2-enoyl-CoA + FADH2 (R03990, EC 1.3.3.6, 1.3.99.-). Catalysed by acyl-CoA oxidase: caiA; acyl-CoA dehydrogenase: fadE.
6) trans-Tetradec-2-enoyl-CoA <=> (S)-3-Hydroxytetradecanoyl-CoA. (S)-3-Hydroxytetradecanoyl-CoA <=> trans-Tetradec-2-enoyl-CoA + H2O (R04740, EC 4.2.1.17). Catalysed by 3-hydroxyacyl-CoA dehydrogenase / enoyl-CoA hydratase / 3-hydroxybutyryl-CoA epimerase: fadJ.
7) (S)-3-Hydroxytetradecanoyl-CoA <=> 3-Oxotetradecanoyl-CoA. (S)-3-Hydroxytetradecanoyl-CoA + NAD+ <=> 3-Oxotetradecanoyl-CoA + NADH (R04739, EC 1.1.1.35). Catalysed by 3-hydroxyacyl-CoA dehydrogenase / enoyl-CoA hydratase / 3-hydroxybutyryl-CoA epimerase: fadJ; 3-hydroxyacyl-CoA dehydrogenase: SRM_01398.
8) 3-Oxotetradecanoyl-CoA <=> Lauroyl-CoA + Acetyl-CoA. Lauroyl-CoA + Acetyl-CoA <=> CoA + 3-Oxotetradecanoyl-CoA (R03858, EC 2.3.1.16). Catalysed by acetyl-CoA acyltransferase: thlA, fadA.
9) Lauroyl-CoA => 2-trans-Dodecenoyl-CoA. Lauroyl-CoA + FAD <=> 2-trans-Dodecenoyl-CoA + FADH2 (R03857, EC 1.3.3.6, 1.3.99.-). Catalysed by acyl-CoA oxidase: caiA; acyl-CoA dehydrogenase: fadE.
10) 2-trans-Dodecenoyl-CoA <=> (S)-3-Hydroxydodecanoyl-CoA. (S)-3-Hydroxydodecanoyl-CoA <=> 2-trans-Dodecenoyl-CoA + H2O (R04170, EC 4.2.1.17). Catalysed by 3-hydroxyacyl-CoA dehydrogenase / enoyl-CoA hydratase / 3-hydroxybutyryl-CoA epimerase: fadJ.
11) (S)-3-Hydroxydodecanoyl-CoA <=> 3-Oxododecanoyl-CoA. (S)-3-Hydroxydodecanoyl-CoA + NAD+ <=> 3-Oxododecanoyl-CoA + NADH + H+ (R04741, EC 1.1.1.35). Catalysed by 3-hydroxyacyl-CoA dehydrogenase / enoyl-CoA hydratase / 3-hydroxybutyryl-CoA epimerase: fadJ; 3-hydroxyacyl-CoA dehydrogenase: SRM_01398.
12) 3-Oxododecanoyl-CoA <=> Decanoyl-CoA + Acetyl-CoA. Decanoyl-CoA + Acetyl-CoA <=> CoA + 3-Oxododecanoyl-CoA (R04742, EC 2.3.1.16). Catalysed by acetyl-CoA acyltransferase: thlA, fadA.
13) Decanoyl-CoA => trans-Dec-2-enoyl-CoA. Decanoyl-CoA + FAD <=> trans-Dec-2-enoyl-CoA + FADH2 (R04754, EC 1.3.3.6, 1.3.99.-). Catalysed by acyl-CoA oxidase: caiA; acyl-CoA dehydrogenase: fadE.
14) trans-Dec-2-enoyl-CoA <=> (S)-Hydroxydecanoyl-CoA. (S)-Hydroxydecanoyl-CoA <=> trans-Dec-2-enoyl-CoA + H2O (R04744, EC 4.2.1.17). Catalysed by 3-hydroxyacyl-CoA dehydrogenase / enoyl-CoA hydratase / 3-hydroxybutyryl-CoA epimerase: fadJ.
15) (S)-Hydroxydecanoyl-CoA <=> 3-Oxodecanoyl-CoA. (S)-Hydroxydecanoyl-CoA + NAD+ <=> 3-Oxodecanoyl-CoA + NADH + H+ (R04743, EC 1.1.1.35). Catalysed by 3-hydroxyacyl-CoA dehydrogenase: SRM_01398.
16) 3-Oxodecanoyl-CoA <=> Octanoyl-CoA + Acetyl-CoA. Octanoyl-CoA + Acetyl-CoA <=> CoA + 3-Oxodecanoyl-CoA (R03778, EC 2.3.1.16). Catalysed by acetyl-CoA acyltransferase: thlA, fadA.
17) Octanoyl-CoA => trans-Oct-2-enoyl-CoA. Octanoyl-CoA + FAD <=> trans-Oct-2-enoyl-CoA + FADH2 (R03777, EC 1.3.3.6, 1.3.99.-). Catalysed by acyl-CoA oxidase: caiA; acyl-CoA dehydrogenase: fadE.
18) trans-Oct-2-enoyl-CoA <=> (S)-3-Hydroxyoctanoyl-CoA. (S)-3-Hydroxyoctanoyl-CoA <=> trans-Oct-2-enoyl-CoA + H2O (R04746, EC 4.2.1.17). Catalysed by 3-hydroxyacyl-CoA dehydrogenase / enoyl-CoA hydratase / 3-hydroxybutyryl-CoA epimerase: fadJ.
19) (S)-3-Hydroxyoctanoyl-CoA <=> 3-Oxooctanoyl-CoA. (S)-3-Hydroxyoctanoyl-CoA + NAD+ <=> 3-Oxooctanoyl-CoA + NADH + H+ (R04745, EC 1.1.1.35). Catalysed by 3-hydroxyacyl-CoA dehydrogenase / enoyl-CoA hydratase / 3-hydroxybutyryl-CoA epimerase: fadJ; 3-hydroxyacyl-CoA dehydrogenase: SRM_01398.
20) 3-Oxooctanoyl-CoA <=> Hexanoyl-CoA + Acetyl-CoA. Hexanoyl-CoA + Acetyl-CoA <=> CoA + 3-Oxooctanoyl-CoA (R04747, EC 2.3.1.16). Catalysed by acetyl-CoA acyltransferase: thlA, fadA.
21) Hexanoyl-CoA => trans-Hex-2-enoyl-CoA. Hexanoyl-CoA + FAD <=> trans-Hex-2-enoyl-CoA + FADH2 (R04751, EC 1.3.3.6, 1.3.99.-). Catalysed by acyl-CoA oxidase: caiA; acyl-CoA dehydrogenase: fadE.
22) trans-Hex-2-enoyl-CoA <=> (S)-Hydroxyhexanoyl-CoA. (S)-Hydroxyhexanoyl-CoA <=> trans-Hex-2-enoyl-CoA + H2O (R04749, EC 4.2.1.17). Catalysed by 3-hydroxyacyl-CoA dehydrogenase / enoyl-CoA hydratase / 3-hydroxybutyryl-CoA epimerase: fadJ.
23) (S)-Hydroxyhexanoyl-CoA <=> 3-Oxohexanoyl-CoA. (S)-Hydroxyhexanoyl-CoA + NAD+ <=> 3-Oxohexanoyl-CoA + NADH + H+ (R04748, EC 1.1.1.35). Catalysed by 3-hydroxyacyl-CoA dehydrogenase / enoyl-CoA hydratase / 3-hydroxybutyryl-CoA epimerase: fadJ; 3-hydroxyacyl-CoA dehydrogenase: SRM_01398.
24) 3-Oxohexanoyl-CoA <=> Butanoyl-CoA + Acetyl-CoA. Acetyl-CoA + Butanoyl-CoA <=> CoA + 3-Oxohexanoyl-CoA (R01177, EC 2.3.1.16, 2.3.1.9). Catalysed by acetyl-CoA C-acetyltransferase: atoB (SRM_01745); acetyl-CoA acyltransferase: thlA, fadA.
25) Butanoyl-CoA => Crotonoyl-CoA. Butanoyl-CoA + FAD <=> FADH2 + Crotonoyl-CoA (R01175, EC 1.3.3.6, 1.3.99.-). Catalysed by acyl-CoA oxidase: caiA; acyl-CoA dehydrogenase: fadE.
26) Crotonoyl-CoA <=> (S)-3-Hydroxybutanoyl-CoA. (S)-3-Hydroxybutanoyl-CoA <=> Crotonoyl-CoA + H2O (R03026, EC 4.2.1.17). Catalysed by 3-hydroxyacyl-CoA dehydrogenase / enoyl-CoA hydratase / 3-hydroxybutyryl-CoA epimerase: fadJ.
27) (S)-3-Hydroxybutanoyl-CoA <=> Acetoacetyl-CoA. (S)-3-Hydroxybutanoyl-CoA + NAD+ <=> Acetoacetyl-CoA + NADH + H+ (R01975, EC 1.1.1.35). Catalysed by 3-hydroxyacyl-CoA dehydrogenase / enoyl-CoA hydratase / 3-hydroxybutyryl-CoA epimerase: fadJ; 3-hydroxyacyl-CoA dehydrogenase: SRM_01398.
28) Acetoacetyl-CoA <=> Acetyl-CoA. 2 Acetyl-CoA <=> CoA + Acetoacetyl-CoA (R00238, EC 2.3.1.16, 2.3.1.9). Catalysed by acetyl-CoA C-acetyltransferase: atoB; acetyl-CoA acyltransferase: thlA, fadA.

Further reactions
  Hexadecanoic acid <=> Palmitoyl-CoA. ATP + Hexadecanoic acid + CoA <=> AMP + Palmitoyl-CoA + Diphosphate (R01280, EC 6.2.1.3). Catalysed by long-chain-fatty-acid---CoA ligase: fadD (SRM_01397), fadD (SRM_02599).
  (S)-3-Hydroxybutanoyl-CoA <=> (R)-3-Hydroxybutanoyl-CoA (R03276, EC 5.1.2.3). Catalysed by 3-hydroxyacyl-CoA dehydrogenase / enoyl-CoA hydratase / 3-hydroxybutyryl-CoA epimerase: fadJ.
  Glutaryl-CoA => Crotonoyl-CoA. Glutaryl-CoA + FAD <=> FADH2 + Crotonoyl-CoA + CO2 (R02487, EC 1.3.8.6). Catalysed by glutaryl-CoA dehydrogenase: gcdH (SRM_00132), SRM_01295.
  Primary alcohol <=> Aldehyde. Primary alcohol + NAD+ <=> Aldehyde + NADH + H+ (R00623, EC 1.1.1.1). Catalysed by alcohol dehydrogenase: adh (SRM_00890).
  Aldehyde <=> Fatty acid. Aldehyde + NAD+ + H2O <=> Fatty acid + NADH + H+ (R00631, EC 1.2.1.3). Catalysed by aldehyde dehydrogenase (NAD+): SRM_01418, aldH (SRM_01649).

Modules complete in this genome
  beta-Oxidation, acyl-CoA synthesis (M00086)
  beta-Oxidation (M00087)
